One subsystem of 717960.3 (emmamglass/Bacterial_Pathogens_GENRE_Database), a genome-scale metabolic model of Faecalitalea cylindroides T2-87: 14 reactions and 13 genes.
The model file names no subsystems; reactions are grouped by the subsystem or pathway that their identifiers have in BiGG, VMH, KEGG or MetaCyc, so a group may be only a fragment of its pathway.
Gene identifiers with a prefix, such as ccyn:CGC48_02370, appear to be sequence matches in KEGG and can belong to other species.

reaction | equation | compartment | EC | gene rule | PMID
NAD diphosphatase | H2O + NAD -> AMP + 2 H+ + Nicotinamide ribonucleotide | cytosol | 3.6.1.22, 3.6.1.9 | ccyn:CGC48_02370 or fbu:UJ101_01611 | -
Nicotinamide ribonucleotide phosphohydrolase | H2O + Nicotinamide ribonucleotide <-> N-Ribosylnicotinamide + Phosphate | cytosol | 3.1.3.5 | bip:Bint_0845 | -
N-Ribosylnicotinamide:orthophosphate ribosyltransferase | Phosphate + N-Ribosylnicotinamide <-> Nicotinamide + H+ + Ribose 1-phosphate | cytosol | 2.4.2.1 | euc:EC1_12380 or olo:ADJ70_08330 or euc:EC1_08130 | -
Nicotinamide D-ribonucleotide phosphoribohydrolase | H2O + Nicotinamide ribonucleotide <-> H+ + ribose-5-phosphate + Nicotinamide | cytosol | 3.2.2.14, 3.2.2.6 | - | -
Nicotinate D-ribonucleoside:orthophosphate ribosyltransferase | Nicotinate D-ribonucleoside + Phosphate <-> H+ + Niacin + Ribose 1-phosphate | cytosol | 2.4.2.1 | euc:EC1_12380 or olo:ADJ70_08330 or euc:EC1_08130 | -
Nicotinate Phosphoribosyltransferase | PPi + Nicotinate ribonucleotide <-> Niacin + PRPP | cytosol | 2.4.2.11 | aaxa:NCTC10138_01451 or fro:AALO17_18780 | -
Atp:Nicotinamide-Nucleotide Adenylyltransferase, Nucleus | ATP + Nicotinamide ribonucleotide <-> NAD + PPi | cytosol | 2.7.7.1, 2.7.7.18 | mul:MUL_3692 | -
Nicotinamide-D-ribonucleotide amidohydrolase | H2O + Nicotinamide ribonucleotide <-> NH3 + Nicotinate ribonucleotide | cytosol | 3.5.1.42 | fro:AALO17_18870 | -
Nicotinate D-ribonucleotide phosphohydrolase | Nicotinate ribonucleotide + H2O -> Nicotinate D-ribonucleoside + Phosphate | cytosol | 3.1.3.5 | bip:Bint_0845 | -
Deamino-NAD+ nucleotidohydrolase | Deamido-NAD + H2O <-> AMP + 2 H+ + Nicotinate ribonucleotide | cytosol | 3.6.1.22, 3.6.1.9 | ccyn:CGC48_02370 or fbu:UJ101_01611 | -
Atp:Nicotinamide-Nucleotide Adenylyltransferase, Nucleus | ATP + Nicotinate ribonucleotide -> PPi + Deamido-NAD | cytosol | 2.7.7.1, 2.7.7.18 | mul:MUL_3692 | -
Rxnbwi-19.X | ATP + NAD <-> NADP + ADP + H+ | cytosol | 2.7.1.23 | ciu:G4D55_00155 | -
L-Aspartate Oxidase | O2 + L-Aspartate -> Iminoaspartate + H2O2 | cytosol | 1.4.3.16 | euc:EC1_17560 | -
Quinolinate Synthase | Glycerone-phosphate + Iminoaspartate -> 2 H2O + Phosphate + H+ + Quinolinate | cytosol | 2.5.1.72 | euc:EC1_17570 | -

Genes: bip:Bint_0845, aaxa:NCTC10138_01451, fro:AALO17_18780, euc:EC1_12380, olo:ADJ70_08330, euc:EC1_08130, ccyn:CGC48_02370, fbu:UJ101_01611, mul:MUL_3692, ciu:G4D55_00155, fro:AALO17_18870, euc:EC1_17560, euc:EC1_17570

Subsystem: Nicotinate and nicotinamide metabolism